Pathway: Biosynthesis of nucleotide sugars - Entamoeba dispar
KEGG pathway edi01250
Organism: Entamoeba dispar (Eukaryotes > Protists > Amoebozoa > Entamoeba)
The steps and any description are KEGG's general ones. This genome's genes are matched to them by orthology.
Class: Pathway map

## UDP-Glc biosynthesis, Glc => UDP-Glc (module M00549, complete in this genome)
(1) alpha-D-Glucose => alpha-D-Glucose 6-phosphate. ATP + alpha-D-Glucose <=> ADP + alpha-D-Glucose 6-phosphate (R01786, EC 2.7.1.1). Catalysed by hexokinase: EDI_295250.
(2) alpha-D-Glucose 6-phosphate => D-Glucose 1-phosphate. D-Glucose 1-phosphate <=> alpha-D-Glucose 6-phosphate (R00959, EC 5.4.2.2). Catalysed by phosphoglucomutase: EDI_174890, EDI_320690.
(3) D-Glucose 1-phosphate => UDP-glucose. UTP + D-Glucose 1-phosphate <=> Diphosphate + UDP-glucose (R00289, EC 2.7.7.9). Catalysed by UTP--glucose-1-phosphate uridylyltransferase: EDI_026840.

## GDP-Man biosynthesis, Man => GDP-Man (module M01015, complete in this genome)
(1) D-Mannose => D-Mannose 6-phosphate. ATP + D-Mannose <=> ADP + D-Mannose 6-phosphate (R01326, EC 2.7.1.1). Catalysed by hexokinase: EDI_295250.
(2) D-Mannose 6-phosphate <=> D-Mannose 1-phosphate (R01818, EC 5.4.2.8). Catalysed by phosphomannomutase: EDI_127230; phosphomannomutase: EDI_165190.
(3) D-Mannose 1-phosphate => GDP-mannose. GTP + D-Mannose 1-phosphate <=> Diphosphate + GDP-mannose (R00885, EC 2.7.7.13). Catalysed by mannose-1-phosphate guanylyltransferase: EDI_315800.

## UDP-GlcNAc biosynthesis, eukaryotes, Fru-6P => UDP-GlcNAc (module M00892, partly present)
(1) D-Fructose 6-phosphate => D-Glucosamine 6-phosphate. L-Glutamine + D-Fructose 6-phosphate <=> L-Glutamate + D-Glucosamine 6-phosphate (R00768, EC 2.6.1.16). Catalysed by glutamine---fructose-6-phosphate transaminase (isomerizing): EDI_229950.
(2) D-Glucosamine 6-phosphate => N-Acetyl-D-glucosamine 6-phosphate. Acetyl-CoA + D-Glucosamine 6-phosphate <=> CoA + N-Acetyl-D-glucosamine 6-phosphate (R02058, EC 2.3.1.4). Catalysed by glucosamine-phosphate N-acetyltransferase: EDI_158590, EDI_272940.
(3) N-Acetyl-D-glucosamine 6-phosphate => N-Acetyl-alpha-D-glucosamine 1-phosphate. Reaction R08193. No gene is listed for this step.
(4) N-Acetyl-alpha-D-glucosamine 1-phosphate => UDP-N-acetyl-alpha-D-glucosamine. UTP + N-Acetyl-alpha-D-glucosamine 1-phosphate <=> Diphosphate + UDP-N-acetyl-alpha-D-glucosamine (R00416, EC 2.7.7.23). Catalysed by UDP-N-acetylglucosamine/UDP-N-acetylgalactosamine diphosphorylase: EDI_201500, EDI_308630.

## Further reactions
* dTDP-glucose => dTDP-4-oxo-6-deoxy-D-glucose. dTDP-glucose <=> dTDP-4-oxo-6-deoxy-D-glucose + H2O (R06513, EC 4.2.1.46). Catalysed by dTDP-glucose 4,6-dehydratase: EDI_106640.
* D-Fructose 6-phosphate <=> D-Mannose 6-phosphate. D-Mannose 6-phosphate <=> D-Fructose 6-phosphate (R00772, EC 5.3.1.8). Catalysed by mannose-6-phosphate isomerase: EDI_074350.
* N-Acetyl-alpha-D-galactosamine 1-phosphate => UDP-N-acetyl-D-galactosamine. UTP + N-Acetyl-alpha-D-galactosamine 1-phosphate <=> Diphosphate + UDP-N-acetyl-D-galactosamine (R10183, EC 2.7.7.83). Catalysed by UDP-N-acetylglucosamine/UDP-N-acetylgalactosamine diphosphorylase: EDI_201500, EDI_308630.
* UDP-glucose => UDP-4-dehydro-6-deoxy-D-glucose. UDP-glucose <=> UDP-4-dehydro-6-deoxy-D-glucose + H2O (R00293, EC 4.2.1.76). Catalysed by UDP-glucose 4,6-dehydratase: EDI_018420.
* alpha-D-Galactose => alpha-D-Galactose 1-phosphate. ATP + alpha-D-Galactose <=> ADP + alpha-D-Galactose 1-phosphate (R01092, EC 2.7.1.6). Catalysed by galactokinase: EDI_145950.
* UDP-glucose <=> UDP-alpha-D-galactose (R00291, EC 5.1.3.2). Catalysed by UDP-glucose 4-epimerase: EDI_211990.
* alpha-D-Glucose 6-phosphate <=> D-Fructose 6-phosphate (R13199, EC 5.3.1.9). Catalysed by glucose-6-phosphate isomerase: EDI_343710.
* D-Fructose => D-Fructose 6-phosphate. ATP + D-Fructose <=> ADP + D-Fructose 6-phosphate (R00760, EC 2.7.1.1, 2.7.1.4). Catalysed by hexokinase: EDI_295250; fructokinase: EDI_079180.
* D-Glucosamine => D-Glucosamine 6-phosphate. ATP + D-Glucosamine <=> ADP + D-Glucosamine 6-phosphate (R01961, EC 2.7.1.1). Catalysed by hexokinase: EDI_295250.

## Modules complete in this genome
* UDP-Glc biosynthesis, Glc => UDP-Glc (M00549)
* UDP-L-Rha biosynthesis, UDP-Glc => UDP-L-Rha (M01021)
* GDP-Man biosynthesis, Man => GDP-Man (M01015)
* GDP-Man biosynthesis, Fru-6P => GDP-Man (M01000)
